Pyruvate metabolism in an organism or community that the file does not name
Subsystem of B_ovatus (behzadk/ParaGEM), a genome-scale metabolic model of an organism or community that the file does not name. It holds 6 reactions and 7 genes.
The model file names no subsystems; reactions are grouped by the subsystem or pathway that their identifiers have in BiGG, VMH, KEGG or MetaCyc, so a group may be only a fragment of its pathway.

reaction | equation | compartment | EC | gene rule | PMID
Acetate kinase | Acetate + ATP ⇌ Acetyl phosphate + ADP | cytosol | 2.7.2.15 | EDO10867_1 or EDO11911_1 | -
Phosphotransacetylase | Acetyl-CoA + Phosphate ⇌ Acetyl phosphate + CoA | cytosol | 2.3.1.8 | EDO10866_1 or EDO12820_1 | -
D-Lactaldehyde NAD+ oxidoreductase (glutathione-formylating) | Reduced glutathione + D-Lactaldehyde + NAD+ ⇌ H+ + (R)-S-Lactoylglutathione + NADH | cytosol | - | - | -
D-lactate dehydrogenase | D-Lactate + NAD+ ⇌ H+ + NADH + Pyruvate | cytosol | 1.1.1.28 | EDO09939_1 | -
Pyruvate formate lyase | CoA + Pyruvate → Acetyl-CoA + Formate | cytosol | 2.3.1.54 | EDO09733_1 or (EDO09732_1 and EDO09733_1) | -
Pyruvate Oxidase (2) | H+ + H2O + 1.5 O2 + Phosphate + Pyruvate → Acetyl phosphate + CO2 + 2 Hydrogen peroxide | cytosol | - | - | -

Genes: EDO10867_1, EDO11911_1, EDO09939_1, EDO09733_1, EDO09732_1, EDO10866_1, EDO12820_1